Alternate Carbon, Levulinate Metabolism in an organism or community that the file does not name
Subsystem of SRR9220198.asm1 (Gibbons-Lab/2021_microbiome_course_data), a genome-scale metabolic model of an organism or community that the file does not name. It holds 7 reactions and 1 gene.
The model file names no subsystems; reactions are grouped by the subsystem or pathway that their identifiers have in BiGG, VMH, KEGG or MetaCyc, so a group may be only a fragment of its pathway.

1. Levulinate CoA ligase (LEVUACOAL)
   4 Oxopentanoate + ATP + CoA → 4 Oxopentanoyl CoA + AMP + Diphosphate  (cytosol)

2. 4 Oxopentanoyl CoA 4 dehydrogenase (NAD) (4OXPTCOADHx)
   4 Oxopentanoyl CoA + H+ + NADH → 4 Hydroxypentanoyl CoA + NAD+  (cytosol)
   Genes: k141_2_188

3. 4 Hydroxypentanoyl CoA kinase (4HPTNCOAK)
   4 Hydroxypentanoyl CoA + ATP → 4 Phosphooxypentanoyl CoA + ADP + H+  (cytosol)

4. 4 (Phosphooxy pentanoyl CoA mutase (4POPCOAM)
   4 Phosphooxypentanoyl CoA → 3 Pentenoyl CoA + Phosphate  (cytosol)

5. 4 (Phosphooxy pentanoyl CoA mutase (4POPCOAM2)
   3 Pentenoyl CoA ⇌ 2 Pentenoyl CoA  (cytosol)

6. 4 (Phosphooxy pentanoyl CoA mutase (4POPCOAM3)
   2 Pentenoyl CoA + H2O → 3-Hydroxypentoyl-CoA  (cytosol)

7. 4 Oxopentanoyl CoA 4 dehydrogenase (NADP) (4OXPTCOADHy)
   4 Oxopentanoyl CoA + H+ + NADPH → 4 Hydroxypentanoyl CoA + NADP+  (cytosol)
   Genes: k141_2_188